One subsystem of Latilactobacillus_curvatus_ELA204092__testmultiplegenomes.RAST.fbamodel (TheMEMOLab/SalmonMicrobialGenomeAtlas_SMGA), a genome-scale metabolic model of Latilactobacillus curvatus: 3 reactions and 3 genes.
The model file names no subsystems; reactions are grouped by the subsystem or pathway that their identifiers have in BiGG, VMH, KEGG or MetaCyc, so a group may be only a fragment of its pathway.

1. UDP-N-acetylmuramate:L-alanine ligase (ADP-forming), EC 6.3.2.8
   ATP + L-Alanine + UDP-MurNAc => ADP + Phosphate + H+ + UDP-N-acetylmuramoyl-L-alanine  (cytosol_0)
   Genes: Latilactobacillus_curvatus_ELA204092__testmultiplegenomes.RAST.CDS.704

2. UDP-N-acetylmuramoyl-L-alanine:D-glutamate ligase(ADP-forming), EC 6.3.2.9
   ATP + D-Glutamate + UDP-N-acetylmuramoyl-L-alanine => ADP + Phosphate + H+ + UDP-N-acetylmuramoyl-L-alanyl-D-glutamate  (cytosol_0)
   Genes: Latilactobacillus_curvatus_ELA204092__testmultiplegenomes.RAST.CDS.1541

3. glutamate racemase, EC 5.1.1.3
   L-Glutamate <=> D-Glutamate  (cytosol_0)
   Genes: Latilactobacillus_curvatus_ELA204092__testmultiplegenomes.RAST.CDS.484

Genes: Latilactobacillus_curvatus_ELA204092__testmultiplegenomes.RAST.CDS.704, Latilactobacillus_curvatus_ELA204092__testmultiplegenomes.RAST.CDS.1541, Latilactobacillus_curvatus_ELA204092__testmultiplegenomes.RAST.CDS.484

Subsystem: D-Glutamine and D-glutamate metabolism